One subsystem of gapfilled_cpd00037_c0 (C-CoMP-STC/GEM-mit1002), a genome-scale metabolic model of an organism or community that the file does not name: 13 reactions and 13 genes.
The model file names no subsystems; reactions are grouped by the subsystem or pathway that their identifiers have in BiGG, VMH, KEGG or MetaCyc, so a group may be only a fragment of its pathway.

- H2O + Phosphoenolpyruvate + D-Arabinose5-phosphate -> Phosphate + 3-Deoxy-D-manno-octulosonate8-phosphate in the cytosol. phosphoenolpyruvate:D-arabinose-5-phosphate C-(1-carboxyvinyl)transferase (phosphate-hydrolysing, 2-carboxy-2-oxoethyl-forming) (EC 2.5.1.55, 4.1.2.16), encoded by 1456.
- H2O + 3-Deoxy-D-manno-octulosonate8-phosphate -> Phosphate + KDO in the cytosol. 3-Deoxy-D-manno-octulosonate-8-phosphate 8-phosphohydrolase (EC 3.1.3.45), encoded by 811.
- CTP + KDO -> PPi + H+ + CMP-KDO in the cytosol. CTP:3-deoxy-D-manno-octulosonate cytidylyltransferase (EC 2.7.7.38), encoded by 1851.
- CMP-KDO + KDO-lipid IV(A) <-> CMP + H+ + kdo2-lipid iva in the cytosol. CMP-3-deoxy-D-manno-oct-2-ulosonate:(KDO)-lipid IVA 3-deoxy-D-manno-oct-2-ulosonate transferase (EC 2.4.99.13), encoded by 378.
- kdo2-lipid iva + Dodecanoyl-ACP -> Lauroyl-KDO2-lipid IV(A) + ACP in the cytosol. Endotoxin Synthesis (lauroyl transferase) (EC 2.3.1.-, 2.3.1.241), encoded by 2781.
- CMP-KDO + Lipid IV(A) <-> CMP + H+ + KDO-lipid IV(A) in the cytosol. CMP-3-deoxy-D-manno-oct-2-ulosonate:lipid IVA 3-deoxy-D-manno-oct-2-ulosonate transferase (EC 2.4.99.12), encoded by 378.
- ATP + KDO-lipid IV(A) -> ADP + H+ + 4-O-Phospho-alpha-Kdo-(2->6)-lipid IVA in the cytosol. ATP:(KDO)-lipid IVA 3-deoxy-alpha-D-manno-oct-2-ulopyranose 4-phosphotransferase (EC 2.7.1.166), encoded by 55.
- UDP-N-acetylglucosamine + H+ + HMA -> UDP-3-O-(beta-hydroxymyristoyl)-N-acetylglucosamine + ACP in the cytosol. (R)-3-Hydroxytetradecanoly-[acyl-carrier-protein]:UDP-N-acetyl-glucosamine 3-O-(3-hydroxytetradecanoyl)transferase (EC 2.3.1.129), encoded by 989 or 1665.
- H2O + UDP-3-O-(beta-hydroxymyristoyl)-N-acetylglucosamine <-> Acetate + UDP-3-O-(beta-hydroxymyristoyl)-D-glucosamine in the cytosol. UDP-3-O-[(3R)-3-hydroxymyristoyl]-N-acetylglucosamine amidohydrolase (EC 3.5.1.108), encoded by 2916.
- UDP-3-O-(beta-hydroxymyristoyl)-D-glucosamine + HMA -> UDP-2,3-bis(3-hydroxytetradecanoyl)glucosamine + ACP in the cytosol. (3R)-3-hydroxymyristoyl-[acyl-carrier protein]:UDP-3-O-[(3R)-3-hydroxymyristoyl]-alpha-D-glucosamine N-acetyltransferase (EC 2.3.1.191), encoded by 2613.
- UDP-2,3-bis(3-hydroxytetradecanoyl)glucosamine + Lipid X <-> UDP + Lipid A disaccharide in the cytosol. UDP-2,3-bis(3-hydroxytetradecanoyl)glucosamine:2,3-bis-(3-hydroxytetradecanoyl)-alpha-D-glucosaminyl-1-phosphate 2,3-bis(3-hydroxytetradecanoyl)-glucosaminyltransferase (EC 2.4.1.182), encoded by 990.
- ATP + Lipid A disaccharide -> ADP + H+ + Lipid IV(A) in the cytosol. ATP:2,3,2',3'-tetrakis(3-hydroxytetradecanoyl)-D-glucosaminyl-beta-D-1,6-glucosaminyl-alpha-phosphate 4-O'-phosphotransferase (EC 2.7.1.130), encoded by 1849.
- H2O + UDP-2,3-bis(3-hydroxytetradecanoyl)glucosamine -> 2 H+ + UMP + Lipid X in the cytosol. UDP-2,3-bis[(3R)-3-hydroxymyristoyl]-alpha-D-glucosamine 2,3-bis[(3R)-3-hydroxymyristoyl]-beta-D-glucosaminyl 1-phosphate phosphohydrolase (EC 3.6.1.54), encoded by 2417.

Genes: 1849, 1456, 811, 990, 2613, 2916, 1851, 2781, 378, 989, 1665, 2417, 55

Subsystem: Lipopolysaccharide biosynthesis